149016.0 (lanl/friendlyNets): Benzoate degradation
Organism: Streptococcus urinalis
3 reactions and 4 genes.
The model file names no subsystems; reactions are grouped by the subsystem or pathway that their identifiers have in BiGG, VMH, KEGG or MetaCyc, so a group may be only a fragment of its pathway.

- NADP + (S)-3-Hydroxybutyryl-CoA <=> NADPH + Acetoacetyl-CoA + H+ in the cytosol. (S)-3-Hydroxybutanoyl-CoA:NADP+ oxidoreductase (EC 1.1.1.157), encoded by VEF31636.1.
- 4-Carboxymuconolactone + H+ => 3-oxoadipate-enol-lactone + CO2 in the cytosol. 4-Carboxymuconolactone carboxy-lyase (EC 4.1.1.44), encoded by VEF32216.1 or VEF32215.1.
- 2-Hydroxymuconate => 4-Oxalocrotonate in the cytosol. 4-oxalocrotonate tautomerase (EC 5.3.2.-, 5.3.2.6), encoded by VEF31960.1.

Genes: VEF31636.1, VEF32216.1, VEF32215.1, VEF31960.1